O-glycan metabolism in Homo sapiens
Subsystem of ecModel_batch (SysBioChalmers/EnzymeConstrained_humanModels), a genome-scale metabolic model of Homo sapiens. It holds 39 reactions and 21 genes.

- L-serine + UDP-N-acetyl-D-galactosamine → pmet_HMR_7436 in the Golgi apparatus. (arm), encoded by GALNT7 or GALNT3 or GALNT12 or GALNT6 or GALNT1 or GALNT2 or GALNT13 or GALNT14 or GALNT10 or GALNT11 or GALNT9 or GALNT4.
- pmet_HMR_7436 [Golgi apparatus] + 8.0051e-05 prot_Q86SF2 [extracellular] → H+ [Golgi apparatus] + Tn-antigen [Golgi apparatus] + UDP [Golgi apparatus]. (No1), encoded by GALNT7.
- Tn-antigen [Golgi apparatus] + UDP-N-acetylglucosamine [Golgi apparatus] + 3.9739 prot_Q6ZMB0 [extracellular] → core 3 [Golgi apparatus] + H+ [Golgi apparatus] + UDP [Golgi apparatus]. (No1), encoded by B3GNT6.
- core 3 [Golgi apparatus] + UDP-N-acetylglucosamine [Golgi apparatus] + 0.42889 prot_O95395 [extracellular] → core 4 [Golgi apparatus] + H+ [Golgi apparatus] + UDP [Golgi apparatus]. (No1), encoded by GCNT3.
- Tn-antigen [Golgi apparatus] + UDP-N-acetylglucosamine [Golgi apparatus] + 0.42889 prot_Q02742 [extracellular] → G00031 [Golgi apparatus] + UDP [Golgi apparatus]. (No1), encoded by GCNT1.
- G00031 [Golgi apparatus] + UDP-galactose [Golgi apparatus] + 5.4616e-08 prot_O43286 [extracellular] → G00032 [Golgi apparatus] + UDP [Golgi apparatus]. (No1), encoded by B4GALT5.
- Tn-antigen + UDP-galactose → pmet_HMR_7438 in the Golgi apparatus. (arm), encoded by C1GALT1 or C1GALT1C1.
- pmet_HMR_7438 [Golgi apparatus] + 119.048 prot_Q9NS00 [extracellular] → H+ [Golgi apparatus] + T-antigen [Golgi apparatus] + UDP [Golgi apparatus]. (No1), encoded by C1GALT1.
- CMP-N-acetylneuraminate + T-antigen → pmet_HMR_7171 in the Golgi apparatus. (arm), encoded by ST3GAL1 or ST3GAL4 or ST3GAL2.
- pmet_HMR_7171 [Golgi apparatus] + 8.6806e-06 prot_Q11201 [extracellular] → CMP [Golgi apparatus] + H+ [Golgi apparatus] + sialyl-T antigen [Golgi apparatus]. (No1), encoded by ST3GAL1.
- pmet_HMR_7171 [Golgi apparatus] + 0.00047081 prot_Q11206 [extracellular] → CMP [Golgi apparatus] + H+ [Golgi apparatus] + sialyl-T antigen [Golgi apparatus]. (No2), encoded by ST3GAL4.
- pmet_HMR_7171 [Golgi apparatus] + 8.6806e-06 prot_Q16842 [extracellular] → CMP [Golgi apparatus] + H+ [Golgi apparatus] + sialyl-T antigen [Golgi apparatus]. (No3), encoded by ST3GAL2.
- T-antigen [Golgi apparatus] + UDP-N-acetylglucosamine [Golgi apparatus] + 0.42889 prot_Q02742 [extracellular] → core 2 [Golgi apparatus] + H+ [Golgi apparatus] + UDP [Golgi apparatus]. (No1), encoded by GCNT1.
- pmet_HMR_7438 [Golgi apparatus] + 119.048 prot_Q96EU7 [extracellular] → H+ [Golgi apparatus] + T-antigen [Golgi apparatus] + UDP [Golgi apparatus]. (No2), encoded by C1GALT1C1.
- Tn-antigen [Golgi apparatus] + UDP-N-acetylglucosamine [Golgi apparatus] + 0.42889 prot_Q02742 [extracellular] → core 6 [Golgi apparatus] + H+ [Golgi apparatus] + UDP [Golgi apparatus]. (No1), encoded by GCNT1.
- pmet_HMR_7436 [Golgi apparatus] + 8.0051e-05 prot_Q14435 [extracellular] → H+ [Golgi apparatus] + Tn-antigen [Golgi apparatus] + UDP [Golgi apparatus]. (No2), encoded by GALNT3.
- pmet_HMR_7436 [Golgi apparatus] + 8.0051e-05 prot_Q8IXK2 [extracellular] → H+ [Golgi apparatus] + Tn-antigen [Golgi apparatus] + UDP [Golgi apparatus]. (No3), encoded by GALNT12.
- pmet_HMR_7436 [Golgi apparatus] + 8.0051e-05 prot_Q8NCL4 [extracellular] → H+ [Golgi apparatus] + Tn-antigen [Golgi apparatus] + UDP [Golgi apparatus]. (No4), encoded by GALNT6.
- pmet_HMR_7436 [Golgi apparatus] + 8.0051e-05 prot_Q10472 [extracellular] → H+ [Golgi apparatus] + Tn-antigen [Golgi apparatus] + UDP [Golgi apparatus]. (No5), encoded by GALNT1.
- pmet_HMR_7436 [Golgi apparatus] + 8.0051e-05 prot_Q10471 [extracellular] → H+ [Golgi apparatus] + Tn-antigen [Golgi apparatus] + UDP [Golgi apparatus]. (No6), encoded by GALNT2.
- pmet_HMR_7436 [Golgi apparatus] + 8.0051e-05 prot_Q8IUC8 [extracellular] → H+ [Golgi apparatus] + Tn-antigen [Golgi apparatus] + UDP [Golgi apparatus]. (No7), encoded by GALNT13.
- pmet_HMR_7436 [Golgi apparatus] + 8.0051e-05 prot_Q96FL9 [extracellular] → H+ [Golgi apparatus] + Tn-antigen [Golgi apparatus] + UDP [Golgi apparatus]. (No8), encoded by GALNT14.
- pmet_HMR_7436 [Golgi apparatus] + 8.0051e-05 prot_Q86SR1 [extracellular] → H+ [Golgi apparatus] + Tn-antigen [Golgi apparatus] + UDP [Golgi apparatus]. (No9), encoded by GALNT10.
- pmet_HMR_7436 [Golgi apparatus] + 8.0051e-05 prot_Q8NCW6 [extracellular] → H+ [Golgi apparatus] + Tn-antigen [Golgi apparatus] + UDP [Golgi apparatus]. (No10), encoded by GALNT11.
- pmet_HMR_7436 [Golgi apparatus] + 8.0051e-05 prot_Q9HCQ5 [extracellular] → H+ [Golgi apparatus] + Tn-antigen [Golgi apparatus] + UDP [Golgi apparatus]. (No11), encoded by GALNT9.
- pmet_HMR_7436 [Golgi apparatus] + 8.0051e-05 prot_Q8N4A0 [extracellular] → H+ [Golgi apparatus] + Tn-antigen [Golgi apparatus] + UDP [Golgi apparatus]. (No12), encoded by GALNT4.
- UDP-N-acetyl-D-galactosamine + Protein-Linked Serine Or Threonine Residue (O-Glycosylation Site) → pmet_GALNTg in the Golgi apparatus. Galnac Transferase, Golgi Apparatus (arm), encoded by GALNT7 or GALNT3 or GALNT12 or GALNT6 or GALNT1 or GALNT2 or GALNT13 or GALNT14 or GALNT10 or GALNT11 or GALNT9 or GALNT4.
- 8.0051e-05 prot_Q86SF2 [extracellular] + pmet_GALNTg [Golgi apparatus] → H+ [Golgi apparatus] + Tn-antigen [Golgi apparatus] + UDP [Golgi apparatus]. Galnac Transferase, Golgi Apparatus (No1), encoded by GALNT7.
- 8.0051e-05 prot_Q14435 [extracellular] + pmet_GALNTg [Golgi apparatus] → H+ [Golgi apparatus] + Tn-antigen [Golgi apparatus] + UDP [Golgi apparatus]. Galnac Transferase, Golgi Apparatus (No2), encoded by GALNT3.
- 8.0051e-05 prot_Q8IXK2 [extracellular] + pmet_GALNTg [Golgi apparatus] → H+ [Golgi apparatus] + Tn-antigen [Golgi apparatus] + UDP [Golgi apparatus]. Galnac Transferase, Golgi Apparatus (No3), encoded by GALNT12.
- 8.0051e-05 prot_Q8NCL4 [extracellular] + pmet_GALNTg [Golgi apparatus] → H+ [Golgi apparatus] + Tn-antigen [Golgi apparatus] + UDP [Golgi apparatus]. Galnac Transferase, Golgi Apparatus (No4), encoded by GALNT6.
- 8.0051e-05 prot_Q10472 [extracellular] + pmet_GALNTg [Golgi apparatus] → H+ [Golgi apparatus] + Tn-antigen [Golgi apparatus] + UDP [Golgi apparatus]. Galnac Transferase, Golgi Apparatus (No5), encoded by GALNT1.
- 8.0051e-05 prot_Q10471 [extracellular] + pmet_GALNTg [Golgi apparatus] → H+ [Golgi apparatus] + Tn-antigen [Golgi apparatus] + UDP [Golgi apparatus]. Galnac Transferase, Golgi Apparatus (No6), encoded by GALNT2.
- 8.0051e-05 prot_Q8IUC8 [extracellular] + pmet_GALNTg [Golgi apparatus] → H+ [Golgi apparatus] + Tn-antigen [Golgi apparatus] + UDP [Golgi apparatus]. Galnac Transferase, Golgi Apparatus (No7), encoded by GALNT13.
- 8.0051e-05 prot_Q96FL9 [extracellular] + pmet_GALNTg [Golgi apparatus] → H+ [Golgi apparatus] + Tn-antigen [Golgi apparatus] + UDP [Golgi apparatus]. Galnac Transferase, Golgi Apparatus (No8), encoded by GALNT14.
- 8.0051e-05 prot_Q86SR1 [extracellular] + pmet_GALNTg [Golgi apparatus] → H+ [Golgi apparatus] + Tn-antigen [Golgi apparatus] + UDP [Golgi apparatus]. Galnac Transferase, Golgi Apparatus (No9), encoded by GALNT10.
- 8.0051e-05 prot_Q8NCW6 [extracellular] + pmet_GALNTg [Golgi apparatus] → H+ [Golgi apparatus] + Tn-antigen [Golgi apparatus] + UDP [Golgi apparatus]. Galnac Transferase, Golgi Apparatus (No10), encoded by GALNT11.
- 8.0051e-05 prot_Q9HCQ5 [extracellular] + pmet_GALNTg [Golgi apparatus] → H+ [Golgi apparatus] + Tn-antigen [Golgi apparatus] + UDP [Golgi apparatus]. Galnac Transferase, Golgi Apparatus (No11), encoded by GALNT9.
- 8.0051e-05 prot_Q8N4A0 [extracellular] + pmet_GALNTg [Golgi apparatus] → H+ [Golgi apparatus] + Tn-antigen [Golgi apparatus] + UDP [Golgi apparatus]. Galnac Transferase, Golgi Apparatus (No12), encoded by GALNT4.